AGORA2 Ruminococcaceae nov ERR1022451: Lysine metabolism
Organism: Ruminococcaceae nov ERR1022451
6 reactions and 7 genes.

- H2O + N6-Acetyl-LL-2,6-diaminoheptanedioate ⇌ LL-2,6-Diaminoheptanedioate + Acetate in the cytosol. N-acetyl-L,L-diaminopimelate deacetylase (EC 3.5.1.47), encoded by ERR1022451.contigs.RAST.CDS.1240 or ERR1022451.contigs.RAST.CDS.1960 or ERR1022451.contigs.RAST.CDS.1236.
- LL-2,6-Diaminoheptanedioate + 2-Oxoglutarate ⇌ L-glutamate + H2O + H+ + 2,3,4,5-Tetrahydrodipicolinate in the cytosol. L,L-diaminopimelate aminotransferase (EC 2.6.1.83), encoded by ERR1022451.contigs.RAST.CDS.1797.
- LL-2,6-Diaminoheptanedioate ⇌ meso-2,6-Diaminoheptanedioate in the cytosol. diaminopimelate epimerase (EC 5.1.1.7), encoded by ERR1022451.contigs.RAST.CDS.1796.
- meso-2,6-Diaminoheptanedioate + H+ → CO2 + L-lysine in the cytosol. diaminopimelate decarboxylase (EC 4.1.1.20), encoded by ERR1022451.contigs.RAST.CDS.2994.
- H+ + L-lysine → 1,5-Diaminopentane + CO2 in the cytosol. lysine decarboxylase (EC 4.1.1.18), encoded by ERR1022451.contigs.RAST.CDS.2313.
- L-2-Amino-6-oxopimelate → H2O + H+ + 2,3,4,5-Tetrahydrodipicolinate in the cytosol. L-2-Amino-6-oxopimelate conversion to 2,3,4,5-Tetrahydrodipicolinate (spontaneous), no gene assigned.

Genes: ERR1022451.contigs.RAST.CDS.1797, ERR1022451.contigs.RAST.CDS.1240, ERR1022451.contigs.RAST.CDS.1960, ERR1022451.contigs.RAST.CDS.1236, ERR1022451.contigs.RAST.CDS.2994, ERR1022451.contigs.RAST.CDS.1796, ERR1022451.contigs.RAST.CDS.2313